Tryptophan metabolism in Myxococcus xanthus DK 1622
Subsystem of KBase model GCF_000012685.1, a genome-scale metabolic model of Myxococcus xanthus DK 1622. It holds 6 reactions and 6 genes.
The model file names no subsystems; reactions are grouped by the subsystem or pathway that their identifiers have in BiGG, VMH, KEGG or MetaCyc, so a group may be only a fragment of its pathway.

reaction | equation | compartment | EC | gene rule | PMID
L-Kynurenine,NADPH:oxygen oxidoreductase (3-hydroxylating) | NADPH + O2 + H+ + L-Kynurenine => H2O + NADP + 3-Hydroxy-L-kynurenine | cytosol | 1.14.13.9 | MXAN_RS04400 | -
3-Hydroxy-L-kynurenine hydrolase | H2O + 3-Hydroxy-L-kynurenine => L-Alanine + H+ + 3-Hydroxyanthranilate | cytosol | 3.7.1.3 | kynU | -
3-Hydroxyanthranilate:oxygen 3,4-oxidoreductase (decyclizing) | O2 + 3-Hydroxyanthranilate => H+ + 2-Amino-3-carboxymuconate semialdehyde | cytosol | 1.13.11.6 | nbaC | -
rxn02989 | 2-Amino-3-carboxymuconate semialdehyde => H2O + Quinolinate | cytosol | - | nbaC | -
Indole-3-acetamide amidohydrolase | H2O + Indole-3-acetamide => NH3 + Indoleacetate | cytosol | 3.5.1.4 | MXAN_RS10020 | -
L-tryptophan:oxygen 2,3-oxidoreductase (decyclizing) | O2 + L-Tryptophan => N-Formylkynurenine | cytosol | 1.13.11.11, 1.13.11.52 | MXAN_RS35805 and MXAN_RS03530 | -